One subsystem of 1314.999 (emmamglass/Bacterial_Pathogens_GENRE_Database), a genome-scale metabolic model of Streptococcus pyogenes: 4 reactions and 5 genes.
The model file names no subsystems; reactions are grouped by the subsystem or pathway that their identifiers have in BiGG, VMH, KEGG or MetaCyc, so a group may be only a fragment of its pathway.
The model names genes by KEGG entries, such as sph:MGAS10270_Spy1063. These are probably homologs, not this organism's own genes.

- R-S-Cysteinylglycine + H2O <=> R-S-Alanine + Glycine in the cytosol. Cytosol Aminopeptidase (EC 3.4.11.1, 3.4.11.2, 3.4.11.23), encoded by sph:MGAS10270_Spy1063.
- Cys-Gly + H2O <=> Glycine + L-Cysteine in the cytosol. L-cysteinylglycine dipeptidase (EC 3.4.11.1, 3.4.11.2, 3.4.11.23), encoded by sph:MGAS10270_Spy1063.
- H2O2 + 2 GSH => 2 H2O + Oxidized glutathione in the cytosol. GLUTATHIONE PEROXIDASE 6 (EC 1.11.1.9), encoded by soz:Spy49_0511c or hyz:AXW84_14840 or stg:MGAS15252_0529.
- NADPH + H+ + Oxidized glutathione <=> NADP + 2 GSH in the cytosol. Glutathione Reductase (Nadph) (EC 1.6.4.2, 1.8.1.7), encoded by sds:SDEG_0778.

Subsystem: Glutathione metabolism